KBase model GCF_000801295.1: genome-scale metabolic model of endosymbiont of unidentified scaly snail isolate Monju

The model has 969 reactions, 948 metabolites and 597 genes. Metabolites by compartment: cytosol 877, extracellular space 71.
The model file names no subsystems; reactions are grouped by the subsystem or pathway that their identifiers have in BiGG, VMH, KEGG or MetaCyc, so a group may be only a fragment of its pathway.

Subsystems (reactions, genes):
- Reactions with no subsystem: 203, 176
- Exchange and demand reactions: 74, 0
- Glycerophospholipid metabolism: 58, 14
- Transport: 43, 25
- Purine metabolism: 33, 26
- Pyrimidine metabolism: 31, 32
- Fatty acid biosynthesis: 29, 12
- Porphyrin and chlorophyll metabolism: 23, 14
- Phenylalanine, tyrosine and tryptophan biosynthesis: 19, 20
- Transport, Inner Membrane: 19, 8
- Lipopolysaccharide biosynthesis: 18, 13
- Glycolysis / Gluconeogenesis: 17, 19
- Fatty acid elongation: 17, 2
- Glycine, serine and threonine metabolism: 17, 19
- Oxidative Phosphorylation: 16, 28
- Arginine and proline metabolism: 15, 12
- Ubiquinone and other terpenoid-quinone biosynthesis: 15, 14
- Folate biosynthesis: 13, 11
- Cysteine and methionine metabolism: 13, 11
- Terpenoid backbone biosynthesis: 12, 8
- Citrate cycle (TCA cycle): 11, 9
- Pantothenate and CoA biosynthesis: 11, 7
- Histidine metabolism: 10, 11
- Alanine, aspartate and glutamate metabolism: 10, 13
- Lipopolysaccharide Biosynthesis / Recycling: 10, 0
- Inorganic Ion Transport and Metabolism: 9, 11
- Riboflavin metabolism: 9, 5
- Nicotinate and nicotinamide metabolism: 9, 10
- Vitamin B6 metabolism: 8, 6
- Valine, leucine and isoleucine biosynthesis: 8, 6
- Lysine biosynthesis: 8, 6
- Amino sugar and nucleotide sugar metabolism: 8, 6
- Glyoxylate and dicarboxylate metabolism: 8, 7
- Peptidoglycan biosynthesis: 7, 4
- One carbon pool by folate: 7, 5
- Valine, leucine and isoleucine degradation: 7, 4
- Pentose phosphate pathway: 7, 8
- Pyruvate metabolism: 7, 9
- Thiamine metabolism: 6, 5
- Propanoate metabolism: 6, 5
- Streptomycin biosynthesis: 6, 4
- Carbon fixation in photosynthetic organisms: 5, 7
- Glutathione metabolism: 4, 6
- Cofactor and Prosthetic Group Biosynthesis: 4, 5
- Nitrogen metabolism: 4, 7
- Starch and sucrose metabolism: 4, 2
- Fatty Acid Degradation: 4, 2
- Galactose metabolism: 4, 4
- Fructose and mannose metabolism: 4, 4
- Alternate Carbon Metabolism: 4, 6
- Carotenoid biosynthesis: 3, 1
- Methane metabolism: 3, 5
- Inositol phosphate metabolism: 3, 3
- D-Alanine metabolism: 3, 2
- beta-Alanine metabolism: 3, 2
- Biotin metabolism: 3, 4
- superpathway of chorismate metabolism: 2, 1
- Lysine degradation: 2, 1
- Citric Acid Cycle: 2, 3
- D-Glutamine and D-glutamate metabolism: 2, 2
- Phenylalanine metabolism: 2, 3
- adenosylcobalamin biosynthesis II (aerobic): 2, 2
- aerobic respiration I (cytochrome c): 2, 4
- Transport, extracellular: 2, 1
- long-chain fatty acid activation: 2, 5
- Valine, leucine, and isoleucine metabolism: 2, 1
- Lipid A-core biosynthesis (E. coli K-12): 2, 0
- superpathway of (Kdo)2-lipid A biosynthesis: 1, 1
- (aminomethyl)phosphonate degradation: 1, 1
- Transport, Vacuolar: 1, 0
- Purine and Pyrimidine Biosynthesis: 1, 2
- poly(ribitol phosphate) wall teichoic acid biosynthesis I (B. subtilis): 1, 1
- Sulfur metabolism: 1, 2
- Teichoic acid biosynthesis: 1, 1
- superpathway of phospholipid biosynthesis I (bacteria): 1, 2
- Peptidoglycan Metabolism: 1, 1
- Pentose and glucuronate interconversions: 1, 1
- Oxidoreduction of electron transfer metabolites: 1, 14
- rubber biosynthesis: 1, 1
- ATP biosynthesis: 1, 5
- Butanoate metabolism: 1, 6
- ophiobolin F biosynthesis: 1, 1
- enterobacterial common antigen biosynthesis: 1, 1
- Quinone Biosynthesis: 1, 1
- Selenocompound metabolism: 1, 1
- Carbon fixation pathways in prokaryotes: 1, 3
- Glycerolipid metabolism: 1, 1
- superpathway of cytosolic glycolysis (plants), pyruvate dehydrogenase and TCA cycle: 1, 2
- Channel-type facilitator: 1, 2
- Nucleotide Metabolism: 1, 3
- Aminobenzoate degradation: 1, 2
- superpathway of histidine, purine, and pyrimidine biosynthesis: 1, 2
- Transport, Outer Membrane Porin: 1, 1
- sedoheptulose bisphosphate bypass: 1, 1
- pentose phosphate pathway (oxidative branch) I: 1, 1
- Fatty acid activation: 1, 5
- Lipids: 1, 0
- L-leucine degradation I: 1, 0
- Fatty acid synthesis: 1, 0
- Threonine and Lysine Metabolism: 1, 0
- L-isoleucine degradation I: 1, 0
- L-lysine biosynthesis I: 1, 0

Biomass reaction GramNegativeBiomass auto biomass: 35.5403 H2O + 40.1102 ATP + 0.00309647 NAD + 0.00309647 NADP + 0.00309647 CoA + 0.00309647 FAD + 0.00309647 Pyridoxal phosphate + 0.00309647 S-Adenosyl-L-methionine + 0.219088 L-Glutamate + 0.00309647 Heme + 0.00309647 Mn2+ + 0.50987 Glycine + 0.00309647 Zn2+ + 0.427934 L-Alanine + 0.135407 GTP + 0.285438 L-Lysine + 0.200831 L-Aspartate + 0.00309647 GSH + 0.00309647 Sulfate + 0.246697 L-Arginine + 0.0841036 CTP + 0.219088 L-Glutamine + 0.179456 L-Serine + 0.00309647 TPP + 0.00309647 Cu2+ + 0.127801 L-Methionine + 0.0908319 UTP + 0.00309647 Ca2+ + 0.0472019 L-Tryptophan + 0.154519 L-Phenylalanine + 0.120677 L-Tyrosine + 0.0761465 L-Cysteine + 0.00309647 Tetrahydrofolate + 0.00309647 Cl- + 0.375389 L-Leucine + 0.0111807 dATP + 0.00309647 Putrescine + 0.0792636 L-Histidine + 0.184355 L-Proline + 0.200831 L-Asparagine + 0.00309647 Co2+ + 0.352233 L-Valine + 0.211073 L-Threonine + 0.00309647 Calomide + 0.00309647 10-Formyltetrahydrofolate + 0.00309647 K+ + 0.00309647 Riboflavin + 0.0208557 dGTP + 0.00309647 Mg + 0.00309647 Spermidine + 0.241799 L-Isoleucine + 0.00309647 5-Methyltetrahydrofolate + 0.0208557 dCTP + 0.0111807 TTP + 0.00309647 Siroheme + 0.0250106 Bactoprenyl diphosphate + 0.00309647 Fe2+ + 0.00309647 fe3 + 0.00309647 ACP + 0.00309647 2-Demethylmenaquinone 8 + 0.0250106 core oligosaccharide lipid A + 0.00309647 Menaquinone 8 + 0.010648 phosphatidylethanolamine dioctadecanoyl + 0.010648 Phosphatidylglycerol dioctadecanoyl + 0.00309647 Ubiquinone-8 + 0.0250106 Peptidoglycan polymer (n subunits) + 0.010648 Diisoheptadecanoylphosphatidylethanolamine + 0.010648 Dianteisoheptadecanoylphosphatidylethanolamine + 0.010648 Diisoheptadecanoylphosphatidylglycerol + 0.010648 Dianteisoheptadecanoylphosphatidylglycerol + 0.010648 Stearoylcardiolipin (B. subtilis) + 0.010648 Isoheptadecanoylcardiolipin (B. subtilis) + 0.010648 Anteisoheptadecanoylcardiolipin (B. subtilis) + Protein biosynthesis + DNA replication + RNA transcription => 40 ADP + 39.9969 Phosphate + 0.484591 PPi + 40 H+ + 0.00309647 Dimethylbenzimidazole + 0.00309647 Cobinamide + Biomass + 0.00309647 apo-ACP + 0.0250106 Peptidoglycan polymer (n-1 subunits)